One subsystem of KBase model GCF_001611135.1, a genome-scale metabolic model of Pediococcus damnosus: 13 reactions and 14 genes.
The model file names no subsystems; reactions are grouped by the subsystem or pathway that their identifiers have in BiGG, VMH, KEGG or MetaCyc, so a group may be only a fragment of its pathway.

1. N-Acetyl-D-glucosamine-6-phosphate amidohydrolase, EC 3.5.1.25
   H2O + N-Acetyl-D-glucosamine 6-phosphate <=> Acetate + D-Glucosamine phosphate  (cytosol)
   Genes: ADU72_RS06820 and ADU72_RS02075

2. D-glucosamine-6-phosphate aminohydrolase (ketol isomerizing), EC 3.5.99.6
   H2O + D-Glucosamine phosphate => NH3 + D-fructose-6-phosphate  (cytosol)
   Genes: ADU72_RS02750

3. D-Glucosamine 1-phosphate 1,6-phosphomutase, EC 5.4.2.10
   D-Glucosamine1-phosphate <=> D-Glucosamine phosphate  (cytosol)
   Genes: ADU72_RS07350 and ADU72_RS07520

4. N-Acetyl-D-glucosamine 6-phosphate 2-epimerase, EC 5.1.3.9
   N-Acetyl-D-glucosamine 6-phosphate <=> N-Acetylmannosamine 6-phosphate  (cytosol)
   Genes: ADU72_RS03660

5. ATP:N-acyl-D-mannosamine 6-phosphotransferase, EC 2.7.1.60
   ATP + N-Acetyl-D-mannosamine <=> ADP + H+ + N-Acetylmannosamine 6-phosphate  (cytosol)
   Genes: ADU72_RS05240

6. UDP-N-acetylmuramate:NADP+ oxidoreductase, EC 1.1.1.158, 1.3.1.98
   NADP + UDP-MurNAc <=> NADPH + H+ + UDP-N-acetylglucosamine enolpyruvate  (cytosol)
   Genes: ADU72_RS07500

7. Phosphoenolpyruvate:UDP-N-acetyl-D-glucosamine 1-carboxyvinyl-transferase, EC 2.5.1.7
   UDP-N-acetylglucosamine + Phosphoenolpyruvate <=> Phosphate + UDP-N-acetylglucosamine enolpyruvate  (cytosol)
   Genes: ADU72_RS07940 and ADU72_RS06545

8. chitobiose N-acetylglucosaminohydrolase, EC 3.2.1.52
   H2O + Chitobiose => 2 N-Acetyl-D-glucosamine  (cytosol)
   Genes: ADU72_RS10985

9. Acetyl-CoA:D-glucosamine-1-phosphate N-acetyltransferase, EC 2.3.1.157
   Acetyl-CoA + D-Glucosamine1-phosphate => CoA + H+ + N-Acetyl-D-glucosamine1-phosphate  (cytosol)
   Genes: ADU72_RS03145

10. UTP:N-acetyl-alpha-D-glucosamine-1-phosphate uridylyltransferase, EC 2.7.7.23
   UTP + N-Acetyl-D-glucosamine1-phosphate <=> PPi + UDP-N-acetylglucosamine  (cytosol)
   Genes: ADU72_RS03145

11. UDP-N-acetyl-D-glucosamine 2-epimerase, EC 3.2.1.183, 5.1.3.14
   H2O + UDP-N-acetylglucosamine => UDP + N-Acetyl-D-mannosamine  (cytosol)
   Genes: ADU72_RS08495

12. UDP-N-acetyl-D-glucosamine 4-epimerase, EC 5.1.3.2, 5.1.3.7
   UDP-N-acetylglucosamine <=> UDP-N-acetyl-D-galactosamine  (cytosol)
   Genes: ADU72_RS07150

13. UDP-N-acetyl-D-glucosamine 2-epimerase, EC 5.1.3.14
   UDP-N-acetylglucosamine <=> UDP-N-acetyl-D-mannosamine  (cytosol)
   Genes: ADU72_RS08495

Subsystem: Amino sugar and nucleotide sugar metabolism